iMF721 (SophiaSantos/DesignOptimizationMicrobialCommunities): Glyoxylate and dicarboxylate metabolism
Organism: an organism or community that the file does not name
13 reactions.
The model file names no subsystems; reactions are grouped by the subsystem or pathway that their identifiers have in BiGG, VMH, KEGG or MetaCyc, so a group may be only a fragment of its pathway.

reaction | equation | compartment | EC | gene rule | PMID
rxn00336: Isocitrate glyoxylate-lyase | Isocitrate_C6H5O7 <-> Glyoxalate_C2HO3 + Succinate_C4H4O4 | cytosol | 4.1.3.1 | - | -
rxn00333: (S)-2-Hydroxy-acid:oxygen 2-oxidoreductase | O2 + Glycolate_C2H3O3 <-> H2O2_H2O2 + Glyoxalate_C2HO3 | cytosol | 1.1.3.15 | - | -
rxn00324: Glycolate:NADP+ oxidoreductase | NADP_C21H26N7O17P3 + Glycolate_C2H3O3 <-> H+ + NADPH_C21H27N7O17P3 + Glyoxalate_C2HO3 | cytosol | 1.1.1.26, 1.1.1.79 | - | -
rxn00328: 4-Hydroxy-2-oxoglutarate glyoxylate-lyase | 4-Hydroxy-2-oxoglutarate_C5H4O6 <-> Pyruvate_C3H3O3 + Glyoxalate_C2HO3 | cytosol | 4.1.3.16, 4.1.3.42 | - | -
rxn00512: Glycolate:NAD+ oxidoreductase | NAD_C21H26N7O14P2 + Glycolate_C2H3O3 <-> H+ + NADH_C21H27N7O14P2 + Glyoxalate_C2HO3 | cytosol | 1.1.1.26, 1.1.1.29, 1.1.99.14 | - | -
rxn00979: glycolaldehyde:NAD+ oxidoreductase | H2O_H2O + NAD_C21H26N7O14P2 + Glycolaldehyde <-> 2 H+ + NADH_C21H27N7O14P2 + Glycolate_C2H3O3 | cytosol | 1.2.1.21 | - | -
rxn00371: Formate:NAD+ oxidoreductase | NAD_C21H26N7O14P2 + Formate_CHO2 <-> NADH_C21H27N7O14P2 + CO2_CO2 | cytosol | 1.17.1.9, 1.2.1.2 | - | -
rxn01280: (R)-Glycerate:NAD+ oxidoreductase | NAD_C21H26N7O14P2 + Glycerate_C3H5O4 <-> H+ + NADH_C21H27N7O14P2 + Tartronate semialdehyde | cytosol | 1.1.1.60 | - | -
rxn01281: (R)-Glycerate:NADP+ oxidoreductase | NADP_C21H26N7O17P3 + Glycerate_C3H5O4 <-> H+ + NADPH_C21H27N7O17P3 + Tartronate semialdehyde | cytosol | 1.1.1.60 | - | -
rxn00006: hydrogen-peroxide:hydrogen-peroxide oxidoreductase | 2 H2O2_H2O2 -> 2 H2O_H2O + O2 | cytosol | 1.11.1.21, 1.11.1.6 | - | -
rxn00980: 2-Phosphoglycolate phosphohydrolase | H2O_H2O + 2-Phosphoglycolate_C2H3O6P -> H+ + Phosphate_HO4P + Glycolate_C2H3O3 | cytosol | 3.1.3.18 | - | -
rxn00691: 10-Formyltetrahydrofolate amidohydrolase | H2O_H2O + 10-Formyltetrahydrofolate_C20H21N7O7 -> H+ + Formate_CHO2 + Tetrahydrofolate_C19H21N7O6 | cytosol | 3.5.1.10 | - | -
rxn12822: L-Glutamate:ferredoxin oxidoreductase (transaminating) | 2 Oxidizedferredoxin_Fe2R4S6 + 2 L-Glutamate_C5H8NO4 <-> 2 H+ + 2-Oxoglutarate_C5H4O5 + L-Glutamine + 2 Reducedferredoxin_Fe2R4S6 | cytosol | 1.4.7.1 | - | -